One subsystem of Path2Models BMID000000140491, a genome-scale metabolic model of Streptococcus pneumoniae serotype 2 (strain D39 / NCTC 7466): 8 reactions and 4 genes.
The model assigns no subsystems; reactions are grouped by the KEGG pathway of their KEGG reaction, so a group may be only a fragment of its pathway. Arrows are two-way because the pipeline did not curate directions.

- H(+) + pyridoxamine 5'-phosphate(1-) + ADP <-> ATP + pyridoxaminium(1+) in the intracellular. ATP:pyridoxal 5'-phosphotransferase (EC 2.7.1.35), encoded by SPD_1423.
- H2O + pyridoxamine 5'-phosphate(1-) <-> pyridoxaminium(1+) + phosphate in the intracellular. pyridoxamine-5'-phosphate phosphohydrolase (EC 3.1.3.74), encoded by SPD_1423.
- H(+) + pyridoxine 5'-phosphate(2-) + ADP <-> ATP + pyridoxine in the intracellular. ATP:pyridoxine 5'-phosphotransferase (EC 2.7.1.-, 2.7.1.35), encoded by SPD_1423.
- H2O + pyridoxine 5'-phosphate(2-) <-> pyridoxine + phosphate in the intracellular. pyridoxine-5'-phosphate phosphohydrolase (EC 3.1.3.74), encoded by SPD_1423.
- H2O + 4-(phosphonooxy)-L-threonine <-> 4-hydroxy-L-threonine + phosphate in the intracellular. O-Phospho-4-hydroxy-L-threonine phospho-lyase (adding water) (EC 4.2.3.1), encoded by SPD_1877.
- H(+) + pyridoxal 5'-phosphate + 3 H2O + L-glutamate + phosphate <-> D-ribulose 5-phosphate(2-) + L-glutamine zwitterion + D-glyceraldehyde 3-phosphate in the intracellular. Pyridoxal 5-phosphate synthase (EC 4.3.3.6), encoded by SPD_1296 or SPD_1297.
- H(+) + pyridoxal 5'-phosphate + ADP <-> ATP + pyridoxal in the intracellular. ATP:pyridoxal 5'-phosphotransferase (EC 2.7.1.35), encoded by SPD_1423.
- pyridoxal + phosphate <-> pyridoxal 5'-phosphate + H2O in the intracellular. pyridoxal-5'-phosphate phosphohydrolase (EC 3.1.3.74), encoded by SPD_1423.

Genes: SPD_1296, SPD_1297, SPD_1423, SPD_1877

Subsystem: Vitamin B6 metabolism